A KEGG organism pathway
Organism: Chlamydia abortus S26/3 (Prokaryotes > Bacteria > Chlamydiota > Chlamydia)
Genes are placed on KEGG's reference pathway by orthology. The organism may not use every step.

[Reactions]
* 3-Methyl-2-oxobutanoic acid => L-Valine. L-Valine + H2O + NAD+ <=> 3-Methyl-2-oxobutanoic acid + Ammonia + NADH + H+ (R01434, EC 1.4.1.9). Catalysed by leucine dehydrogenase: CAB815.
* (S)-3-Methyl-2-oxopentanoic acid => L-Isoleucine. L-Isoleucine + NAD+ + H2O <=> (S)-3-Methyl-2-oxopentanoic acid + Ammonia + NADH + H+ (R02196, EC 1.4.1.9). Catalysed by leucine dehydrogenase: CAB815.
* L-Leucine <=> 4-Methyl-2-oxopentanoate. L-Leucine + H2O + NAD+ <=> 4-Methyl-2-oxopentanoate + Ammonia + NADH + H+ (R01088, EC 1.4.1.9). Catalysed by leucine dehydrogenase: CAB815.

This pathway is Valine, leucine and isoleucine biosynthesis - Chlamydia abortus S26/3.
KEGG pathway cab00290
Class: Metabolism > Amino acid metabolism
